Inorganic Ion Transport and Metabolism in Alistipes senegalensis JC50
Subsystem of EMBL GEMs Alistipes senegalensis JC50, a genome-scale metabolic model of Alistipes senegalensis JC50. It holds 26 reactions and 15 genes.
The model file names no subsystems; reactions are grouped by the subsystem or pathway that their identifiers have in BiGG, VMH, KEGG or MetaCyc, so a group may be only a fragment of its pathway.

1. Calcium / sodium antiporter (1:1) (CAt6pp)
   Calcium [cytosol] + Sodium [periplasm] <-> Sodium [cytosol] + Calcium [periplasm]
   Genes: EXC72_RS04425 [WP_019149601_1]

2. Chloride transport out via proton antiport (2:1) (periplasm) (CLt3_2pp)
   H+ [cytosol] + 2 Chloride [periplasm] -> 2 Chloride [cytosol] + H+ [periplasm]
   Genes: EXC72_RS03965 [WP_019149701_1]

3. Copper transport in via permease (no H+) (CU2tpp)
   Cu2+ [periplasm] -> Cu2+ [cytosol]
   Genes: zupT [WP_019149602_1]

4. Iron (II) transport via ABC system (periplasm) (FE2abcpp)
   ATP [cytosol] + H2O [cytosol] + Fe2+ [periplasm] -> ADP [cytosol] + Fe2+ [cytosol] + H+ [cytosol] + Phosphate [cytosol]
   Genes: era [WP_019150026_1]

5. Iron (+2) transport in via permease (no H+) (FE2tpp)
   Fe2+ [periplasm] -> Fe2+ [cytosol]
   Genes: zupT [WP_019149602_1]

6. Iron (III) transport via ABC system (periplasm to cytoplasm) (FE3abcpp), EC 3.6.3.30
   ATP [cytosol] + H2O [cytosol] + Fe3+ [periplasm] -> ADP [cytosol] + Fe3+ [cytosol] + H+ [cytosol] + Phosphate [cytosol]

7. Fe-enterobactin transport via ABC system (periplasm) (FEENTERabcpp), EC 3.6.3.34
   ATP [cytosol] + H2O [cytosol] + Fe-enterobactin [periplasm] -> ADP [cytosol] + Fe-enterobactin [cytosol] + H+ [cytosol] + Phosphate [cytosol]

8. Fe-enterobactin reduction (Fe(III)-unloading) (FEENTERR2)
   2 Fe-enterobactin + Reduced FMN -> 2 Enterochelin + 2 Fe2+ + FMN + 2 H+  (cytosol)

9. Enterochelin transport (secretion periplasm) (FEENTERtex)
   Enterochelin [periplasm] + H+ [periplasm] -> H+ [cytosol] + Enterochelin [extracellular space]
   Genes: WP_026076703.1

10. Magnesium (Mg+2) ABC transporter (ubtake, periplasm) (MG2uabcpp), EC 3.6.3.2
   ATP [cytosol] + H2O [cytosol] + Magnesium [periplasm] -> ADP [cytosol] + H+ [cytosol] + Magnesium [cytosol] + Phosphate [cytosol]
   Genes: WP_019149311.1 or EXC72_RS12525 [WP_019150986_1]

11. Sodium transport out via proton antiport (cytoplasm to periplasm) (NAt3pp)
   Sodium [cytosol] + H+ [periplasm] -> H+ [cytosol] + Sodium [periplasm]
   Genes: WP_019149933.1 or WP_019151130.1

12. Ammonia reversible transport (periplasm) (NH4tpp)
   Ammonium [periplasm] <-> Ammonium [cytosol]
   Genes: none (spontaneous)

13. Phosphate reversible transport via symport (periplasm) (PIt2rpp)
   H+ [periplasm] + Phosphate [periplasm] <-> H+ [cytosol] + Phosphate [cytosol]
   Genes: WP_019149805.1

14. Sulfate transport in via proton symport (periplasm to cytoplasm) (SO4t2pp)
   H+ [periplasm] + Sulfate [periplasm] -> H+ [cytosol] + Sulfate [cytosol]

15. Cadmium (Cd+2) transport out via proton antiport (periplasm) (CD2t3pp)
   Cadmium [cytosol] + H+ [periplasm] -> H+ [cytosol] + Cadmium [periplasm]
   Genes: EXC72_RS08595 [WP_019151749_1]

16. Cadmium (+2) transport in via permease (no H+) (CD2tpp)
   Cadmium [periplasm] -> Cadmium [cytosol]
   Genes: zupT [WP_019149602_1]

17. Cobalt (Co+2) transport out via proton antiport (periplasm) (COBALT2t3pp)
   Co2+ [cytosol] + H+ [periplasm] -> H+ [cytosol] + Co2+ [periplasm]
   Genes: EXC72_RS08595 [WP_019151749_1]

18. Cobalt transport in via permease (no H+) (COBALT2tpp)
   Co2+ [periplasm] -> Co2+ [cytosol]
   Genes: zupT [WP_019149602_1]

19. Potassium transport in via proton symport (periplasm) (Kt2pp)
   H+ [periplasm] + Potassium [periplasm] -> H+ [cytosol] + Potassium [cytosol]
   Genes: trkA [WP_019151055_1]

20. Potassium transport out via proton antiport (periplasm) (Kt3pp)
   Potassium [cytosol] + H+ [periplasm] -> H+ [cytosol] + Potassium [periplasm]
   Genes: WP_019151130.1

21. Manganese (Mn+2) transport out via proton antiport (periplasm) (MN2t3pp)
   Mn2+ [cytosol] + H+ [periplasm] -> H+ [cytosol] + Mn2+ [periplasm]
   Genes: EXC72_RS08595 [WP_019151749_1]

22. Manganese transport in via permease (no H+) (MN2tpp)
   Mn2+ [periplasm] -> Mn2+ [cytosol]
   Genes: zupT [WP_019149602_1]

23. Nickle (Ni+2) transport out via proton antiport (periplasm) (NI2t3pp)
   Nickel [cytosol] + H+ [periplasm] -> H+ [cytosol] + Nickel [periplasm]
   Genes: EXC72_RS08595 [WP_019151749_1]

24. Nickel transport via ABC system (uptake, periplasm) (NI2uabcpp), EC 3.6.3.24
   ATP [cytosol] + H2O [cytosol] + Nickel [periplasm] -> ADP [cytosol] + H+ [cytosol] + Nickel [cytosol] + Phosphate [cytosol]
   Genes: WP_019151454.1 and WP_026076678.1 and WP_026076679.1

25. Zinc (Zn+2) transport out via proton antiport (periplasm) (ZN2t3pp)
   Zinc [cytosol] + H+ [periplasm] -> H+ [cytosol] + Zinc [periplasm]
   Genes: EXC72_RS08595 [WP_019151749_1]

26. Zinc transport in via permease (no H+) (ZN2tpp)
   Zinc [periplasm] -> Zinc [cytosol]
   Genes: zupT [WP_019149602_1]

Genes: EXC72_RS04425, EXC72_RS08595, zupT, EXC72_RS03965, era, WP_026076703.1, trkA, WP_019151130.1, WP_019149311.1, EXC72_RS12525, WP_019149933.1, WP_019151454.1, WP_026076678.1, WP_026076679.1, WP_019149805.1